One subsystem of AGORA2 Streptococcus pneumoniae PNI0006, a genome-scale metabolic model of Streptococcus pneumoniae PNI0006, version 2.01: 123 reactions and 15 genes.

1. 14-methyl-hexa-decanoyl-ACP[acyl-carrier-protein] transferase, EC 2.3.1.180
   14-methyl-hexa-decanoyl-ACP + CoA ⇌ acyl carrier protein + fa12coa,Anteiso-C17:0 CoA Anteisoheptadecanoyl-CoA  (cytosol)
   Genes: PNI0006_RS05230

2. 2-methylbutanoyl-CoA[acyl-carrier-protein] transferase, EC 2.3.1.180
   2-methylbutanoyl-CoA(4-) + acyl carrier protein ⇌ 2-methylbutanoyl-ACP,2-methylbutyryl-ACP + CoA  (cytosol)
   Genes: PNI0006_RS05230

3. 12-methyl-tetra-decanoyl-ACP[acyl-carrier-protein] transferase, EC 2.3.1.180
   12-methyl-tetra-decanoyl-ACP + CoA ⇌ acyl carrier protein + fa4coa,Anteiso-C15:0 CoA Anteisopentadecanoyl-CoA  (cytosol)
   Genes: PNI0006_RS05230

4. 2-methylpropionyl-CoA[acyl-carrier-protein] transferase, EC 2.3.1.180
   acyl carrier protein + isobutyryl-CoA(4-) ⇌ 2-methylpropionyl-ACP,isobutyryl-ACP + CoA  (cytosol)
   Genes: PNI0006_RS05230

5. 14-methyl-pentadecanoyl-ACP[acyl-carrier-protein] transferase, EC 2.3.1.180
   14-methyl-pentadecanoyl-ACP + CoA ⇌ acyl carrier protein + fa6coa,Iso-C16:0 CoA Isohexadecanoyl-CoA  (cytosol)
   Genes: PNI0006_RS05230

6. 15-methyl-hexa-decanoyl-ACP[acyl-carrier-protein] transferase, EC 2.3.1.180
   15-methyl-hexa-decanoyl-ACP + CoA ⇌ acyl carrier protein + fa11coa, Iso-C17:0 CoA Isoheptadecanoyl-CoA  (cytosol)
   Genes: PNI0006_RS05230

7. 13-methyl-tetra-decanoyl-ACP[acyl-carrier-protein] transferase, EC 2.3.1.180
   13-methyl-tetra-decanoyl-ACP + CoA ⇌ acyl carrier protein + fa3coa,Iso-C15:0 CoA Isopentadecanoyl-CoA  (cytosol)
   Genes: PNI0006_RS05230

8. 12-methyl-tridecanoyl-ACP[acyl-carrier-protein] transferase, EC 2.3.1.180
   12-methyl-tridecanoyl-ACP + CoA ⇌ acyl carrier protein + fa1coa,Iso-C14:0 CoA Isotetradecanoyl-CoA  (cytosol)
   Genes: PNI0006_RS05230

9. 3-methylbutanoyl-CoA[acyl-carrier-protein] transferase, EC 2.3.1.180
   acyl carrier protein + Isovaleryl-CoA ⇌ 3-methylbutanoyl-ACP,isovaleryl-ACP + CoA  (cytosol)
   Genes: PNI0006_RS05230

10. hexadecanoyl-ACP[acyl-carrier-protein] transferase, EC 2.3.1.180
   CoA + Palmitoyl-ACP (n-C16:0ACP) ⇌ acyl carrier protein + Palmitoyl-CoA (n-C16:0CoA)  (cytosol)
   Genes: PNI0006_RS05230

11. stearyl-ACP[acyl-carrier-protein] transferase, EC 2.3.1.180
   CoA + Octadecanoyl-ACP (n-C18:0ACP) ⇌ acyl carrier protein + Stearoyl-CoA (n-C18:0CoA)  (cytosol)
   Genes: PNI0006_RS05230

12. tetradecanoyl-ACP[acyl-carrier-protein] transferase, EC 2.3.1.180
   CoA + Myristoyl-ACP (n-C14:0ACP) ⇌ acyl carrier protein + Tetradecanoyl-CoA (n-C14:0CoA)  (cytosol)
   Genes: PNI0006_RS05230

13. myristoyl-1-acylglycerol-3-phosphate O-acyltransferase, EC 2.3.1.51
   1-tetradecanoyl-sn-glycerol 3-phosphate + Tetradecanoyl-CoA (n-C14:0CoA) → CoA + 1,2-ditetradecanoyl-sn-glycerol 3-phosphate  (cytosol)
   Genes: PNI0006_RS10675

14. CDP-diacylglycerol synthetase (n-C14:0), EC 2.7.7.41
   CTP + H+ + 1,2-ditetradecanoyl-sn-glycerol 3-phosphate → CDP-1,2-ditetradecanoylglycerol + Diphosphate  (cytosol)
   Genes: PNI0006_RS04530

15. Phosphatidylglycerol synthase (n-C14:0), EC 2.7.8.5
   CDP-1,2-ditetradecanoylglycerol + Glycerol 3-phosphate → CMP + H+ + Phosphatidylglycerophosphate (ditetradecanoyl, n-C14:0)  (cytosol)
   Genes: PNI0006_RS12790

16. phosphatidylglycerol phosphate phosphatase (n-C14:0), EC 3.1.3.27
   H2O + Phosphatidylglycerophosphate (ditetradecanoyl, n-C14:0) → Phosphatidylglycerol (ditetradecanoyl, n-C14:0) + phosphate  (cytosol)
   Genes: PNI0006_RS13420

17. myristoyl-cardiolipin synthase, EC 2.7.8.-
   2 Phosphatidylglycerol (ditetradecanoyl, n-C14:0) ⇌ cardiolipin (tetratetradecanoyl, n-C14:0) + Glycerol  (cytosol)
   Genes: PNI0006_RS04235

18. palmitoyl-cardiolipin synthase, EC 2.7.8.-
   2 Phosphatidylglycerol (dihexadecanoyl, n-C16:0) ⇌ cardiolipin (tetrahexadecanoyl, n-C16:0) + Glycerol  (cytosol)
   Genes: PNI0006_RS04235

19. stearoyl-cardiolipin synthase, EC 2.7.8.-
   2 Phosphatidylglycerol (dioctadecanoyl, n-C18:0) ⇌ cardiolipin (tetraoctadecanoyl, n-C18:0) + Glycerol  (cytosol)
   Genes: PNI0006_RS04235

20. anteisopentadecanoyl-cardiolipin synthase, EC 2.7.8.-
   2 Phosphatidylglycerol (12-methyl-tetradecanoyl, anteiso-C15) ⇌ cardiolipin (12-methyl-tetradecanoyl, anteiso-C15) + Glycerol  (cytosol)
   Genes: PNI0006_RS04235

21. anteisoheptadecanoyl-cardiolipin synthase, EC 2.7.8.-
   2 Phosphatidylglycerol (14-methyl-hexadecanoyl, anteiso-C17) ⇌ cardiolipin (14-methyl-hexadecanoyl, anteiso-C17) + Glycerol  (cytosol)
   Genes: PNI0006_RS04235

22. isotetradecanoyl-cardiolipin synthase, EC 2.7.8.-
   2 Phosphatidylglycerol (12-methyltridecanoyl, iso-C14) ⇌ cardiolipin (12-methyl-tridecanoyl, iso-C14) + Glycerol  (cytosol)
   Genes: PNI0006_RS04235

23. isopentadecanoyl-cardiolipin synthase, EC 2.7.8.-
   2 Phosphatidylglycerol (13-methyltetradecanoyl, iso-C15) ⇌ cardiolipin (13-methyl-tetradecanoyl, iso-C15) + Glycerol  (cytosol)
   Genes: PNI0006_RS04235

24. isohexadecanoyl-cardiolipin synthase, EC 2.7.8.-
   2 Phosphatidylglycerol (14-methylpentadecanoyl, iso-C16) ⇌ cardiolipin (14-methyl-pentadecanoyl, iso-C16) + Glycerol  (cytosol)
   Genes: PNI0006_RS04235

25. isoheptadecanoyl-cardiolipin synthase, EC 2.7.8.-
   2 Phosphatidylglycerol (15-methyl-hexadecanoyl, iso-C17) ⇌ cardiolipin (15-methyl-hexadecanoyl, iso-C17) + Glycerol  (cytosol)
   Genes: PNI0006_RS04235

26. Glycerol dehydrogenase, EC 1.1.1.6
   Glycerol + NAD+ → glycerone + H+ + NADH  (cytosol)
   Genes: PNI0006_RS04495

27. Glycerol Kinase, EC 2.7.1.30
   ATP + Glycerol → ADP + Glycerol 3-phosphate + H+  (cytosol)
   Genes: PNI0006_RS12615

28. glycerol-3-phosphate acyltransferase (C12:0), EC 2.3.1.15
   Dodecanoyl-ACP (n-C12:0ACP) + Glycerol 3-phosphate → 1-acyl-sn-glycerol 3-phosphate(2-) + acyl carrier protein  (cytosol)
   Genes: PNI0006_RS03490 and PNI0006_RS07150

29. 1-tetradecanoyl-sn-glycerol 3-phosphate O-acyltransferase (n-C12:0), EC 2.3.1.51
   1-acyl-sn-glycerol 3-phosphate(2-) + Dodecanoyl-ACP (n-C12:0ACP) → acyl carrier protein + 1,2-didodecanoyl-sn-glycerol 3-phosphate  (cytosol)
   Genes: PNI0006_RS10675

30. CDP-diacylglycerol synthetase (n-C12:0), EC 2.7.7.41
   CTP + H+ + 1,2-didodecanoyl-sn-glycerol 3-phosphate → CDP-1,2-didodecanoylglycerol + Diphosphate  (cytosol)
   Genes: PNI0006_RS04530

31. Phosphatidylglycerol synthase (n-C12:0), EC 2.7.8.5
   CDP-1,2-didodecanoylglycerol + Glycerol 3-phosphate → CMP + H+ + Phosphatidylglycerophosphate (didodecanoyl, n-C12:0)  (cytosol)
   Genes: PNI0006_RS12790

32. phosphatidylglycerol phosphate phosphatase (n-C14:0), EC 3.1.3.27
   H2O + Phosphatidylglycerophosphate (didodecanoyl, n-C12:0) → Phosphatidylglycerol (didodecanoyl, n-C12:0) + phosphate  (cytosol)
   Genes: PNI0006_RS13420

33. glycerol-3-phosphate acyltransferase (C14:0), EC 2.3.1.15
   Glycerol 3-phosphate + Myristoyl-ACP (n-C14:0ACP) → 1-tetradecanoyl-sn-glycerol 3-phosphate + acyl carrier protein  (cytosol)
   Genes: PNI0006_RS07150 and PNI0006_RS03490

34. 1-tetradecanoyl-sn-glycerol 3-phosphate O-acyltransferase (n-C14:0), EC 2.3.1.51
   1-tetradecanoyl-sn-glycerol 3-phosphate + Myristoyl-ACP (n-C14:0ACP) → acyl carrier protein + 1,2-ditetradecanoyl-sn-glycerol 3-phosphate  (cytosol)
   Genes: PNI0006_RS10675

35. glycerol-3-phosphate acyltransferase (C14:1), EC 2.3.1.15
   Glycerol 3-phosphate + cis-tetradec-7-enoyl-[acyl-carrier protein] (n-C14:1) → 1-tetradec-7-enoyl-sn-glycerol 3-phosphate + acyl carrier protein  (cytosol)
   Genes: PNI0006_RS03490 and PNI0006_RS07150

36. 1-tetradec-7-enoyl-sn-glycerol 3-phosphate O-acyltransferase (n-C14:1), EC 2.3.1.51
   1-tetradec-7-enoyl-sn-glycerol 3-phosphate + cis-tetradec-7-enoyl-[acyl-carrier protein] (n-C14:1) → acyl carrier protein + 1,2-ditetradec-7-enoyl-sn-glycerol 3-phosphate  (cytosol)
   Genes: PNI0006_RS10675

37. CDP-diacylglycerol synthetase (n-C14:1), EC 2.7.7.41
   CTP + H+ + 1,2-ditetradec-7-enoyl-sn-glycerol 3-phosphate → CDP-1,2-ditetradec-7-enoylglycerol + Diphosphate  (cytosol)
   Genes: PNI0006_RS04530

38. Phosphatidylglycerol synthase (n-C14:1), EC 2.7.8.5
   CDP-1,2-ditetradec-7-enoylglycerol + Glycerol 3-phosphate → CMP + H+ + Phosphatidylglycerophosphate (ditetradec-7-enoyl, n-C14:1)  (cytosol)
   Genes: PNI0006_RS12790

39. phosphatidylglycerol phosphate phosphatase (n-C14:1), EC 3.1.3.27
   H2O + Phosphatidylglycerophosphate (ditetradec-7-enoyl, n-C14:1) → Phosphatidylglycerol (ditetradec-7-enoyl, n-C14:1) + phosphate  (cytosol)
   Genes: PNI0006_RS13420

40. glycerol-3-phosphate acyltransferase (C16:0), EC 2.3.1.15
   Glycerol 3-phosphate + Palmitoyl-ACP (n-C16:0ACP) → 1-hexadecanoyl-sn-glycerol 3-phosphate + acyl carrier protein  (cytosol)
   Genes: PNI0006_RS07150 and PNI0006_RS03490

41. palmitoyl-1-acylglycerol-3-phosphate O-acyltransferase, EC 2.3.1.51
   1-hexadecanoyl-sn-glycerol 3-phosphate + Palmitoyl-CoA (n-C16:0CoA) → CoA + 1,2-dihexadecanoyl-sn-glycerol 3-phosphate  (cytosol)
   Genes: PNI0006_RS10675

42. CDP-diacylglycerol synthetase (n-C16:0), EC 2.7.7.41
   CTP + H+ + 1,2-dihexadecanoyl-sn-glycerol 3-phosphate → CDP-1,2-dihexadecanoylglycerol + Diphosphate  (cytosol)
   Genes: PNI0006_RS04530

43. Phosphatidylglycerol synthase (n-C16:0), EC 2.7.8.5
   CDP-1,2-dihexadecanoylglycerol + Glycerol 3-phosphate → CMP + H+ + Phosphatidylglycerophosphate (dihexadecanoyl, n-C16:0)  (cytosol)
   Genes: PNI0006_RS12790

44. phosphatidylglycerol phosphate phosphatase (n-C16:0), EC 3.1.3.27
   H2O + Phosphatidylglycerophosphate (dihexadecanoyl, n-C16:0) → Phosphatidylglycerol (dihexadecanoyl, n-C16:0) + phosphate  (cytosol)
   Genes: PNI0006_RS13420

45. 1-hexadecanoyl-sn-glycerol 3-phosphate O-acyltransferase (n-C16:0), EC 2.3.1.51
   1-hexadecanoyl-sn-glycerol 3-phosphate + Palmitoyl-ACP (n-C16:0ACP) → acyl carrier protein + 1,2-dihexadecanoyl-sn-glycerol 3-phosphate  (cytosol)
   Genes: PNI0006_RS10675

46. glycerol-3-phosphate acyltransferase (C16:1), EC 2.3.1.15
   Glycerol 3-phosphate + cis-hexadec-9-enoyl-[acyl-carrier protein] (n-C16:1) → 1-hexadec-9-enoyl-sn-glycerol 3-phosphate + acyl carrier protein  (cytosol)
   Genes: PNI0006_RS07150 and PNI0006_RS03490

47. 1-hexadec-7-enoyl-sn-glycerol 3-phosphate O-acyltransferase (n-C16:1), EC 2.3.1.51
   1-hexadec-9-enoyl-sn-glycerol 3-phosphate + cis-hexadec-9-enoyl-[acyl-carrier protein] (n-C16:1) → acyl carrier protein + 1,2-dihexadec-9-enoyl-sn-glycerol 3-phosphate  (cytosol)
   Genes: PNI0006_RS10675

48. CDP-diacylglycerol synthetase (n-C16:1), EC 2.7.7.41
   CTP + H+ + 1,2-dihexadec-9-enoyl-sn-glycerol 3-phosphate → CDP-1,2-dihexadec-9-enoylglycerol + Diphosphate  (cytosol)
   Genes: PNI0006_RS04530

49. Phosphatidylglycerol synthase (n-C16:1), EC 2.7.8.5
   CDP-1,2-dihexadec-9-enoylglycerol + Glycerol 3-phosphate → CMP + H+ + Phosphatidylglycerophosphate (dihexadec-9-enoyl, n-C16:1)  (cytosol)
   Genes: PNI0006_RS12790

50. phosphatidylglycerol phosphate phosphatase (n-C16:1), EC 3.1.3.27
   H2O + Phosphatidylglycerophosphate (dihexadec-9-enoyl, n-C16:1) → Phosphatidylglycerol (dihexadec-9-enoyl, n-C16:1) + phosphate  (cytosol)
   Genes: PNI0006_RS13420

51. glycerol-3-phosphate acyltransferase (C18:0), EC 2.3.1.15
   Glycerol 3-phosphate + Octadecanoyl-ACP (n-C18:0ACP) → 1-octadecanoyl-sn-glycerol 3-phosphate + acyl carrier protein  (cytosol)
   Genes: PNI0006_RS07150 and PNI0006_RS03490

52. stearoyl-1-acylglycerol-3-phosphate O-acyltransferase, EC 2.3.1.51
   1-octadecanoyl-sn-glycerol 3-phosphate + Stearoyl-CoA (n-C18:0CoA) → CoA + 1,2-dioctadecanoyl-sn-glycerol 3-phosphate  (cytosol)
   Genes: PNI0006_RS10675

53. CDP-diacylglycerol synthetase (n-C18:0), EC 2.7.7.41
   CTP + H+ + 1,2-dioctadecanoyl-sn-glycerol 3-phosphate → CDP-1,2-dioctadecanoylglycerol + Diphosphate  (cytosol)
   Genes: PNI0006_RS04530

54. Phosphatidylglycerol synthase (n-C18:0), EC 2.7.8.5
   CDP-1,2-dioctadecanoylglycerol + Glycerol 3-phosphate → CMP + H+ + Phosphatidylglycerophosphate (dioctadecanoyl, n-C18:0)  (cytosol)
   Genes: PNI0006_RS12790

55. phosphatidylglycerol phosphate phosphatase (n-C18:0), EC 3.1.3.27
   H2O + Phosphatidylglycerophosphate (dioctadecanoyl, n-C18:0) → Phosphatidylglycerol (dioctadecanoyl, n-C18:0) + phosphate  (cytosol)
   Genes: PNI0006_RS13420

56. Phosphatidylserine syntase (n-C18:0), EC 2.7.8.8
   CDP-1,2-dioctadecanoylglycerol + L-serine → CMP + H+ + phosphatidylserine (dioctadecanoyl, n-C18:0)  (cytosol)

57. Phosphatidylserine decarboxylase (n-C18:0), EC 4.1.1.65
   H+ + phosphatidylserine (dioctadecanoyl, n-C18:0) → CO2 + phosphatidylethanolamine (dioctadecanoyl, n-C18:0)  (cytosol)

58. Phosphatidate phosphatase (n-C18:0), EC 3.1.3.4
   H2O + 1,2-dioctadecanoyl-sn-glycerol 3-phosphate → 1,2-Diacyl-sn-glycerol (dioctadecanoyl, n-C18:0) + phosphate  (cytosol)

59. diacylglycerol kinase (n-C18:0), EC 2.7.1.107
   1,2-Diacyl-sn-glycerol (dioctadecanoyl, n-C18:0) + ATP → ADP + H+ + 1,2-dioctadecanoyl-sn-glycerol 3-phosphate  (cytosol)
   Genes: PNI0006_RS07745

60. 1-octadecanoyl-sn-glycerol 3-phosphate O-acyltransferase (n-C18:0), EC 2.3.1.51
   1-octadecanoyl-sn-glycerol 3-phosphate + Octadecanoyl-ACP (n-C18:0ACP) → acyl carrier protein + 1,2-dioctadecanoyl-sn-glycerol 3-phosphate  (cytosol)
   Genes: PNI0006_RS10675

61. glycerol-3-phosphate acyltransferase (C18:1), EC 2.3.1.15
   Glycerol 3-phosphate + cis-octadec-11-enoyl-[acyl-carrier protein] (n-C18:1) → 1-octadec-11-enoyl-sn-glycerol 3-phosphate + acyl carrier protein  (cytosol)
   Genes: PNI0006_RS07150 and PNI0006_RS03490

62. 1-octadec-7-enoyl-sn-glycerol 3-phosphate O-acyltransferase (n-C18:1), EC 2.3.1.51
   1-octadec-11-enoyl-sn-glycerol 3-phosphate + cis-octadec-11-enoyl-[acyl-carrier protein] (n-C18:1) → acyl carrier protein + 1,2-dioctadec-11-enoyl-sn-glycerol 3-phosphate  (cytosol)
   Genes: PNI0006_RS10675

63. CDP-diacylglycerol synthetase (n-C18:1), EC 2.7.7.41
   CTP + H+ + 1,2-dioctadec-11-enoyl-sn-glycerol 3-phosphate → CDP-1,2-dioctadec-11-enoylglycerol + Diphosphate  (cytosol)
   Genes: PNI0006_RS04530

64. Phosphatidylglycerol synthase (n-C18:1), EC 2.7.8.5
   CDP-1,2-dioctadec-11-enoylglycerol + Glycerol 3-phosphate → CMP + H+ + Phosphatidylglycerophosphate (dioctadec-11-enoyl, n-C18:1)  (cytosol)
   Genes: PNI0006_RS12790

65. phosphatidylglycerol phosphate phosphatase (n-C18:1), EC 3.1.3.27
   H2O + Phosphatidylglycerophosphate (dioctadec-11-enoyl, n-C18:1) → Phosphatidylglycerol (dioctadec-11-enoyl, n-C18:1) + phosphate  (cytosol)
   Genes: PNI0006_RS13420

66. anteisopentadecanoyl-glycerol-3-phosphate O-acyltransferase, EC 2.3.1.15
   fa4coa,Anteiso-C15:0 CoA Anteisopentadecanoyl-CoA + Glycerol 3-phosphate + H+ → 1-anteisopentadecanoyl-sn-glycerol 3-phosphate (12-methyl-tetradecanoyl, anteiso-C15) + CoA  (cytosol)
   Genes: PNI0006_RS07150 and PNI0006_RS03490

67. anteisopentadecanoyl-1-acylglycerol-3-phosphate O-acyltransferase, EC 2.3.1.51
   1-anteisopentadecanoyl-sn-glycerol 3-phosphate (12-methyl-tetradecanoyl, anteiso-C15) + fa4coa,Anteiso-C15:0 CoA Anteisopentadecanoyl-CoA → CoA + H+ + 1,2-dianteisopentadecanoyl-sn-glycerol 3-phosphate (12-methyl-tetradecanoyl, anteiso-C15)  (cytosol)
   Genes: PNI0006_RS10675

68. anteisopentadecanoyl-phosphatidate cytidylyltransferase, EC 2.7.7.41
   CTP + H+ + 1,2-dianteisopentadecanoyl-sn-glycerol 3-phosphate (12-methyl-tetradecanoyl, anteiso-C15) → CDP-1,2-dianteisopentadecanoylglycerol (12-methyl-tetradecanoyl, anteiso-C15) + Diphosphate  (cytosol)
   Genes: PNI0006_RS04530

69. anteisopentadecanoyl-CDPdiacylglycerolsn-glycerol-3-phosphate 3-phosphatidyltransferase, EC 2.7.8.5
   CDP-1,2-dianteisopentadecanoylglycerol (12-methyl-tetradecanoyl, anteiso-C15) + Glycerol 3-phosphate → CMP + H+ + Phosphatidylglycerophosphate (12-methyl-tetradecanoyl, anteiso-C15)  (cytosol)
   Genes: PNI0006_RS12790

70. anteisopentadecanoyl-Phosphatidylglycerophosphate phosphohydrolase, EC 3.1.3.27
   H2O + Phosphatidylglycerophosphate (12-methyl-tetradecanoyl, anteiso-C15) → Phosphatidylglycerol (12-methyl-tetradecanoyl, anteiso-C15) + phosphate  (cytosol)
   Genes: PNI0006_RS13420

71. anteisoheptadecanoyl-glycerol-3-phosphate O-acyltransferase, EC 2.3.1.15
   fa12coa,Anteiso-C17:0 CoA Anteisoheptadecanoyl-CoA + Glycerol 3-phosphate → 1-anteisoheptadecanoyl-sn-glycerol 3-phosphate (14-methyl-hexadecanoyl, anteiso-C17) + CoA  (cytosol)
   Genes: PNI0006_RS03490 and PNI0006_RS07150

72. anteisoheptadecanoyl-1-acylglycerol-3-phosphate O-acyltransferase, EC 2.3.1.51
   1-anteisoheptadecanoyl-sn-glycerol 3-phosphate (14-methyl-hexadecanoyl, anteiso-C17) + fa12coa,Anteiso-C17:0 CoA Anteisoheptadecanoyl-CoA → CoA + 1,2-dianteisoheptadecanoyl-sn-glycerol 3-phosphate (14-methyl-hexadecanoyl, anteiso-C17)  (cytosol)
   Genes: PNI0006_RS10675

73. anteisoheptadecanoyl-phosphatidate cytidylyltransferase, EC 2.7.7.41
   CTP + H+ + 1,2-dianteisoheptadecanoyl-sn-glycerol 3-phosphate (14-methyl-hexadecanoyl, anteiso-C17) → CDP-1,2-dianteisoheptadecanoylglycerol (14-methyl-hexadecanoyl, anteiso-C17) + Diphosphate  (cytosol)
   Genes: PNI0006_RS04530

74. anteisoheptadecanoyl-CDPdiacylglycerolsn-glycerol-3-phosphate 3-phosphatidyltransferase, EC 2.7.8.5
   CDP-1,2-dianteisoheptadecanoylglycerol (14-methyl-hexadecanoyl, anteiso-C17) + Glycerol 3-phosphate → CMP + H+ + Phosphatidylglycerophosphate (14-methyl-hexadecanoyl, anteiso-C17)  (cytosol)
   Genes: PNI0006_RS12790

75. anteisoheptadecanoyl-Phosphatidylglycerophosphate phosphohydrolase, EC 3.1.3.27
   H2O + Phosphatidylglycerophosphate (14-methyl-hexadecanoyl, anteiso-C17) → Phosphatidylglycerol (14-methyl-hexadecanoyl, anteiso-C17) + phosphate  (cytosol)
   Genes: PNI0006_RS13420

76. anteisoheptadecanoyl-CDPdiacylglycerol-serine O-phosphatidyltransferase, EC 2.7.8.8
   CDP-1,2-dianteisoheptadecanoylglycerol (14-methyl-hexadecanoyl, anteiso-C17) + L-serine → CMP + H+ + Phosphatidylserine (14-methyl-hexadecanoyl, anteiso-C17)  (cytosol)

77. anteisoheptadecanoyl-phosphatidylserine decarboxylase, EC 4.1.1.65
   H+ + Phosphatidylserine (14-methyl-hexadecanoyl, anteiso-C17) → CO2 + Phosphatidylethanolamine (14-methyl-hexadecanoyl, anteiso-C17)  (cytosol)

78. anteisoheptadecanoyl-phosphatidic acid phosphatase, EC 3.1.3.4
   H2O + 1,2-dianteisoheptadecanoyl-sn-glycerol 3-phosphate (14-methyl-hexadecanoyl, anteiso-C17) → 1,2-Dianteisoheptadecanoyl-sn-glycerol + phosphate  (cytosol)

79. anteisoheptadecanoyl-UDP-glucosyltransferase (monoglucosyl)
   1,2-Dianteisoheptadecanoyl-sn-glycerol + UDPglucose ⇌ H+ + Monoglucosyl-1,2 dianteisoheptadecanoylglycerol + UDP  (cytosol)

80. anteisoheptadecanoyl-UDP-glucosyltransferase (diglucosyl)
   Monoglucosyl-1,2 dianteisoheptadecanoylglycerol + UDPglucose ⇌ Diglucosyl-1,2 dianteisoheptadecanoylglycerol + H+ + UDP  (cytosol)

81. anteisoheptadecanoyl-Diacylglycerol kinase, EC 2.7.1.107
   1,2-Dianteisoheptadecanoyl-sn-glycerol + ATP → ADP + H+ + 1,2-dianteisoheptadecanoyl-sn-glycerol 3-phosphate (14-methyl-hexadecanoyl, anteiso-C17)  (cytosol)
   Genes: PNI0006_RS07745

82. isotetradecanoyl-glycerol-3-phosphate O-acyltransferase, EC 2.3.1.15
   Glycerol 3-phosphate + H+ + fa1coa,Iso-C14:0 CoA Isotetradecanoyl-CoA → 1-isotetradecanoyl-sn-glycerol 3-phosphate (12-methyl-tridecanoyl, iso-C14) + CoA  (cytosol)
   Genes: PNI0006_RS03490 and PNI0006_RS07150

83. isotetradecanoyl-1-acylglycerol-3-phosphate O-acyltransferase, EC 2.3.1.51
   1-isotetradecanoyl-sn-glycerol 3-phosphate (12-methyl-tridecanoyl, iso-C14) + fa1coa,Iso-C14:0 CoA Isotetradecanoyl-CoA → CoA + H+ + 1,2-diisotetradecanoyl-sn-glycerol 3-phosphate (12-methyl-tridecanoyl, iso-C14)  (cytosol)
   Genes: PNI0006_RS10675

84. isotetradecanoyl-phosphatidate cytidylyltransferase, EC 2.7.7.41
   CTP + H+ + 1,2-diisotetradecanoyl-sn-glycerol 3-phosphate (12-methyl-tridecanoyl, iso-C14) → CDP-1,2-diisotetradecanoylglycerol (12-methyl-tridecanoyl, iso-C14) + Diphosphate  (cytosol)
   Genes: PNI0006_RS04530

85. isotetradecanoyl-CDPdiacylglycerolsn-glycerol-3-phosphate 3-phosphatidyltransferase, EC 2.7.8.5
   CDP-1,2-diisotetradecanoylglycerol (12-methyl-tridecanoyl, iso-C14) + Glycerol 3-phosphate → CMP + H+ + Phosphatidylglycerophosphate (12-methyltridecanoyl, iso-C14)  (cytosol)
   Genes: PNI0006_RS12790

86. isotetradecanoyl-Phosphatidylglycerophosphate phosphohydrolase, EC 3.1.3.27
   H2O + Phosphatidylglycerophosphate (12-methyltridecanoyl, iso-C14) → Phosphatidylglycerol (12-methyltridecanoyl, iso-C14) + phosphate  (cytosol)
   Genes: PNI0006_RS13420

87. isopentadecanoyl-glycerol-3-phosphate O-acyltransferase, EC 2.3.1.15
   Glycerol 3-phosphate + H+ + fa3coa,Iso-C15:0 CoA Isopentadecanoyl-CoA → 1-isopentadecanoyl-sn-glycerol 3-phosphate (13-methyl-tetradecanoyl, iso-C15) + CoA  (cytosol)
   Genes: PNI0006_RS07150 and PNI0006_RS03490

88. isopentadecanoyl-1-acylglycerol-3-phosphate O-acyltransferase, EC 2.3.1.51
   1-isopentadecanoyl-sn-glycerol 3-phosphate (13-methyl-tetradecanoyl, iso-C15) + fa3coa,Iso-C15:0 CoA Isopentadecanoyl-CoA → CoA + H+ + 1,2-diisopentadecanoyl-sn-glycerol 3-phosphate (13-methyl-tetradecanoyl, iso-C15)  (cytosol)
   Genes: PNI0006_RS10675

89. isopentadecanoyl-phosphatidate cytidylyltransferase, EC 2.7.7.41
   CTP + H+ + 1,2-diisopentadecanoyl-sn-glycerol 3-phosphate (13-methyl-tetradecanoyl, iso-C15) → CDP-1,2-diisopentadecanoylglycerol (13-methyl-tetradecanoyl, iso-C15) + Diphosphate  (cytosol)
   Genes: PNI0006_RS04530

90. isopentadecanoyl-CDPdiacylglycerolsn-glycerol-3-phosphate 3-phosphatidyltransferase, EC 2.7.8.5
   CDP-1,2-diisopentadecanoylglycerol (13-methyl-tetradecanoyl, iso-C15) + Glycerol 3-phosphate → CMP + H+ + Phosphatidylglycerophosphate (13-methyltetradecanoyl, iso-C15)  (cytosol)
   Genes: PNI0006_RS12790

91. isopentadecanoyl-Phosphatidylglycerophosphate phosphohydrolase, EC 3.1.3.27
   H2O + Phosphatidylglycerophosphate (13-methyltetradecanoyl, iso-C15) → Phosphatidylglycerol (13-methyltetradecanoyl, iso-C15) + phosphate  (cytosol)
   Genes: PNI0006_RS13420

92. isohexadecanoyl-glycerol-3-phosphate O-acyltransferase, EC 2.3.1.15
   Glycerol 3-phosphate + H+ + fa6coa,Iso-C16:0 CoA Isohexadecanoyl-CoA → 1-isohexadecanoyl-sn-glycerol 3-phosphate (14-methyl-pentadecanoyl, iso-C16) + CoA  (cytosol)
   Genes: PNI0006_RS03490 and PNI0006_RS07150

93. isohexadecanoyl-1-acylglycerol-3-phosphate O-acyltransferase, EC 2.3.1.51
   1-isohexadecanoyl-sn-glycerol 3-phosphate (14-methyl-pentadecanoyl, iso-C16) + fa6coa,Iso-C16:0 CoA Isohexadecanoyl-CoA → CoA + H+ + 1,2-diisohexadecanoyl-sn-glycerol 3-phosphate (14-methyl-pentadecanoyl, iso-C16)  (cytosol)
   Genes: PNI0006_RS10675

94. isohexadecanoyl-phosphatidate cytidylyltransferase, EC 2.7.7.41
   CTP + H+ + 1,2-diisohexadecanoyl-sn-glycerol 3-phosphate (14-methyl-pentadecanoyl, iso-C16) → CDP-1,2-diisohexadecanoylglycerol (14-methyl-pentadecanoyl, iso-C16) + Diphosphate  (cytosol)
   Genes: PNI0006_RS04530

95. isohexadecanoyl-CDPdiacylglycerolsn-glycerol-3-phosphate 3-phosphatidyltransferase, EC 2.7.8.5
   CDP-1,2-diisohexadecanoylglycerol (14-methyl-pentadecanoyl, iso-C16) + Glycerol 3-phosphate → CMP + H+ + Phosphatidylglycerophosphate (14-methylpentadecanoyl, iso-C16)  (cytosol)
   Genes: PNI0006_RS12790

96. isohexadecanoyl-Phosphatidylglycerophosphate phosphohydrolase, EC 3.1.3.27
   H2O + Phosphatidylglycerophosphate (14-methylpentadecanoyl, iso-C16) → Phosphatidylglycerol (14-methylpentadecanoyl, iso-C16) + phosphate  (cytosol)
   Genes: PNI0006_RS13420

97. isoheptadecanoyl-glycerol-3-phosphate O-acyltransferase, EC 2.3.1.15
   Glycerol 3-phosphate + fa11coa, Iso-C17:0 CoA Isoheptadecanoyl-CoA → 1-isoheptadecanoyl-sn-glycerol 3-phosphate (15-methyl-hexadecanoyl, iso-C17) + CoA  (cytosol)
   Genes: PNI0006_RS03490 and PNI0006_RS07150

98. isoheptadecanoyl-1-acylglycerol-3-phosphate O-acyltransferase, EC 2.3.1.51
   1-isoheptadecanoyl-sn-glycerol 3-phosphate (15-methyl-hexadecanoyl, iso-C17) + fa11coa, Iso-C17:0 CoA Isoheptadecanoyl-CoA → CoA + 1,2-diisoheptadecanoyl-sn-glycerol 3-phosphate (15-methyl-hexadecanoyl, iso-C17)  (cytosol)
   Genes: PNI0006_RS10675

99. isoheptadecanoyl-phosphatidate cytidylyltransferase, EC 2.7.7.41
   CTP + H+ + 1,2-diisoheptadecanoyl-sn-glycerol 3-phosphate (15-methyl-hexadecanoyl, iso-C17) → CDP-1,2-diisoheptadecanoylglycerol (15-methyl-hexadecanoyl, iso-C17) + Diphosphate  (cytosol)
   Genes: PNI0006_RS04530

100. isoheptadecanoyl-CDPdiacylglycerolsn-glycerol-3-phosphate 3-phosphatidyltransferase, EC 2.7.8.5
   CDP-1,2-diisoheptadecanoylglycerol (15-methyl-hexadecanoyl, iso-C17) + Glycerol 3-phosphate → CMP + H+ + Phosphatidylglycerophosphate (15-methyl-hexadecanoyl, iso-C17)  (cytosol)
   Genes: PNI0006_RS12790

101. isoheptadecanoyl-Phosphatidylglycerophosphate phosphohydrolase, EC 3.1.3.27
   H2O + Phosphatidylglycerophosphate (15-methyl-hexadecanoyl, iso-C17) → Phosphatidylglycerol (15-methyl-hexadecanoyl, iso-C17) + phosphate  (cytosol)
   Genes: PNI0006_RS13420

102. isoheptadecanoyl-CDPdiacylglycerol-serine O-phosphatidyltransferase, EC 2.7.8.8
   CDP-1,2-diisoheptadecanoylglycerol (15-methyl-hexadecanoyl, iso-C17) + L-serine → CMP + H+ + Phosphatidylserine (15-methyl-hexadecanoyl, iso-C17)  (cytosol)

103. isoheptadecanoyl-phosphatidylserine decarboxylase, EC 4.1.1.65
   H+ + Phosphatidylserine (15-methyl-hexadecanoyl, iso-C17) → CO2 + Phosphatidylethanolamine (15-methyl-hexadecanoyl, iso-C17)  (cytosol)

104. isoheptadecanoyl-phosphatidic acid phosphatase, EC 3.1.3.4
   H2O + 1,2-diisoheptadecanoyl-sn-glycerol 3-phosphate (15-methyl-hexadecanoyl, iso-C17) → 1,2-Diisoheptadecanoyl-sn-glycerol + phosphate  (cytosol)

105. isoheptadecanoyl-Diacylglycerol kinase, EC 2.7.1.107
   1,2-Diisoheptadecanoyl-sn-glycerol + ATP → ADP + H+ + 1,2-diisoheptadecanoyl-sn-glycerol 3-phosphate (15-methyl-hexadecanoyl, iso-C17)  (cytosol)
   Genes: PNI0006_RS07745

106. glycerol-3-phosphate cytidylyltransferase, EC 2.7.7.39
   CTP + Glycerol 3-phosphate + H+ → CDPglycerol + Diphosphate  (cytosol)

107. Glycerol-3-Phosphate Dehydrogenase (NAD), EC 1.1.1.94
   Glycerol 3-phosphate + NAD+ ⇌ Dihydroxyacetone phosphate + H+ + NADH  (cytosol)
   Genes: PNI0006_RS12160

108. glycerol-3-phosphate dehydrogenase (NADP), EC 1.1.1.94
   Glycerol 3-phosphate + NADP+ → Dihydroxyacetone phosphate + H+ + NADPH  (cytosol)
   Genes: PNI0006_RS12160

109. glycerol 3 phosphate oxidase, EC 1.1.3.21
   Glycerol 3-phosphate + O2 → Dihydroxyacetone phosphate + Hydrogen peroxide  (cytosol)
   Genes: PNI0006_RS12610

110. apolipoprotein N acyl transferase, EC 2.3.1.-
   Acetyl-CoA + H2O + 2,3,4,5-Tetrahydrodipicolinate ⇌ N Acetyl L 2 amino 6 oxopimelate + CoA  (cytosol)
   Genes: 1159088.3.77.peg

111. diacylglycerol kinase (n-C12:0), EC 2.7.1.107
   1,2-Diacyl-sn-glycerol (didodecanoyl, n-C12:0) + ATP → ADP + H+ + 1,2-didodecanoyl-sn-glycerol 3-phosphate  (cytosol)
   Genes: PNI0006_RS07745

112. diacylglycerol kinase (n-C14:0), EC 2.7.1.107
   1,2-Diacyl-sn-glycerol (ditetradecanoyl, n-C14:0) + ATP → ADP + H+ + 1,2-ditetradecanoyl-sn-glycerol 3-phosphate  (cytosol)
   Genes: PNI0006_RS07745

113. diacylglycerol kinase (n-C14:1), EC 2.7.1.107
   1,2-Diacyl-sn-glycerol (ditetradec-7-enoyl, n-C14:1) + ATP → ADP + H+ + 1,2-ditetradec-7-enoyl-sn-glycerol 3-phosphate  (cytosol)
   Genes: PNI0006_RS07745

114. diacylglycerol kinase (n-C16:0), EC 2.7.1.107
   1,2-Diacyl-sn-glycerol (dihexadecanoyl, n-C16:0) + ATP → ADP + H+ + 1,2-dihexadecanoyl-sn-glycerol 3-phosphate  (cytosol)
   Genes: PNI0006_RS07745

115. diacylglycerol kinase (n-C16:1), EC 2.7.1.107
   1,2-Diacyl-sn-glycerol (dihexadec-9-enoyl, n-C16:1) + ATP → ADP + H+ + 1,2-dihexadec-9-enoyl-sn-glycerol 3-phosphate  (cytosol)
   Genes: PNI0006_RS07745

116. diacylglycerol kinase (n-C18:1), EC 2.7.1.107
   1,2-Diacyl-sn-glycerol (dioctadec-11-enoyl, n-C18:1) + ATP → ADP + H+ + 1,2-dioctadec-11-enoyl-sn-glycerol 3-phosphate  (cytosol)
   Genes: PNI0006_RS07745

117. Glycerophosphodiester Phosphodiesterase (Glycerophosphocholine), EC 3.1.4.2, 3.1.4.46
   sn-Glycero-3-phosphocholine + H2O → Choline + Glycerol 3-phosphate + H+  (cytosol)
   Genes: PNI0006_RS07880

118. Glycerophosphodiester phosphodiesterase (Glycerophosphoethanolamine), EC 3.1.4.46
   sn-Glycero-3-phosphoethanolamine + H2O → Ethanolamine + Glycerol 3-phosphate + H+  (cytosol)
   Genes: PNI0006_RS07880

119. Glycerophosphodiester phosphodiesterase (Glycerophosphoglycerol), EC 3.1.4.46
   Glycerophosphoglycerol + H2O → Glycerol 3-phosphate + Glycerol + H+  (cytosol)
   Genes: PNI0006_RS07880

120. anteisopentadecanoyl-Diacylglycerol kinase, EC 2.7.1.107
   1,2-Dianteisopentadecanoyl-sn-glycerol + ATP → ADP + H+ + 1,2-dianteisopentadecanoyl-sn-glycerol 3-phosphate (12-methyl-tetradecanoyl, anteiso-C15)  (cytosol)
   Genes: PNI0006_RS07745

121. isohexadecanoyl-Diacylglycerol kinase, EC 2.7.1.107
   1,2-Diisohexadecanoyl-sn-glycerol + ATP → ADP + H+ + 1,2-diisohexadecanoyl-sn-glycerol 3-phosphate (14-methyl-pentadecanoyl, iso-C16)  (cytosol)
   Genes: PNI0006_RS07745

122. isopentadecanoyl-Diacylglycerol kinase, EC 2.7.1.107
   1,2-Diisopentadecanoyl-sn-glycerol + ATP → ADP + H+ + 1,2-diisopentadecanoyl-sn-glycerol 3-phosphate (13-methyl-tetradecanoyl, iso-C15)  (cytosol)
   Genes: PNI0006_RS07745

123. isotetradecanoyl-Diacylglycerol kinase, EC 2.7.1.107
   1,2-Diisotetradecanoyl-sn-glycerol + ATP → ADP + H+ + 1,2-diisotetradecanoyl-sn-glycerol 3-phosphate (12-methyl-tridecanoyl, iso-C14)  (cytosol)
   Genes: PNI0006_RS07745

Genes: PNI0006_RS05230, PNI0006_RS10675, 1159088.3.77.peg, PNI0006_RS04235, PNI0006_RS07745, PNI0006_RS04530, PNI0006_RS03490, PNI0006_RS07150, PNI0006_RS12160, PNI0006_RS12610, PNI0006_RS04495, PNI0006_RS12615, PNI0006_RS07880, PNI0006_RS13420, PNI0006_RS12790

Subsystem: Glycerophospholipid metabolism